gapfilled_cpd00009_c0 (C-CoMP-STC/GEM-mit1002): Streptomycin biosynthesis
Organism: an organism or community that the file does not name
6 reactions and 7 genes.
The model file names no subsystems; reactions are grouped by the subsystem or pathway that their identifiers have in BiGG, VMH, KEGG or MetaCyc, so a group may be only a fragment of its pathway.

1. dTTP:alpha-D-glucose-1-phosphate thymidylyltransferase (rxn01675_c0), EC 2.7.7.24
   Glucose-1-phosphate + TTP => PPi + dTDPglucose  (cytosol)
   Genes: 3444

2. dTDPglucose 4,6-hydro-lyase (rxn01997_c0), EC 4.2.1.46
   dTDPglucose => H2O + dTDP-4-oxo-6-deoxy-D-glucose  (cytosol)
   Genes: 2737 or 3441

3. dTDP-4-dehydro-6-deoxy-D-glucose 3,5-epimerase (rxn02000_c0), EC 5.1.3.13
   dTDP-4-oxo-6-deoxy-D-glucose <=> dTDP-4-oxo-L-rhamnose  (cytosol)
   Genes: 3443

4. dTDP-6-deoxy-L-mannose:NADP+ 4-oxidoreductase (rxn02003_c0), EC 1.1.1.133
   NADP + dTDP-rhamnose <=> NADPH + H+ + dTDP-4-oxo-L-rhamnose  (cytosol)
   Genes: 3442

5. 1D-myo-Inositol 3-phosphate phosphohydrolase (rxn00883_c0), EC 3.1.3.25
   H2O + Inositol 3-phosphate => Phosphate + L-Inositol  (cytosol)
   Genes: 2709

6. ATP:D-glucose 6-phosphotransferase (rxn00216_c0), EC 2.7.1.1, 2.7.1.2
   ATP + D-Glucose => ADP + H+ + D-glucose-6-phosphate  (cytosol)
   Genes: 2321

Genes: 3443, 2737, 3441, 3444, 2709, 2321, 3442